Cyanoamino acid metabolism in Arabidopsis thaliana
Subsystem of Arabidopsis_thaliana_SEED_model (dengxiao01/model_contorl), a genome-scale metabolic model of Arabidopsis thaliana. It holds 3 reactions and 2 genes.
The model file names no subsystems; reactions are grouped by the subsystem or pathway that their identifiers have in BiGG, VMH, KEGG or MetaCyc, so a group may be only a fragment of its pathway.

- L-Asparagine <=> H2O + L-3-Cyanoalanine in the mitochondria_0. L asparagine hydro lyase 3 cyanoalanine forming m0 (EC 4.2.1.65), encoded by NIT4.
- 2 H2O + L-3-Cyanoalanine => NH3 + L-Aspartate in the mitochondria_0. 3-Cyano-L-alanine aminohydrolase (EC 3.5.5.4), encoded by NIT4.
- L-Cysteine + HCN <=> H+ + H2S + L-3-Cyanoalanine in the mitochondria_0. L-cysteine hydrogen-sulfide-lyase (adding HCN) (EC 4.4.1.9), encoded by CYSC1.